Phenylalanine, tyrosine and tryptophan biosynthesis in Hyphomicrobium nitrativorans NL23
Subsystem of KBase model GCF_000503895.1, a genome-scale metabolic model of Hyphomicrobium nitrativorans NL23. It holds 20 reactions and 18 genes.
The model file names no subsystems; reactions are grouped by the subsystem or pathway that their identifiers have in BiGG, VMH, KEGG or MetaCyc, so a group may be only a fragment of its pathway.

reaction | equation | compartment | EC | gene rule | PMID
rxn01739_c0: ATP:shikimate 3-phosphotransferase | ATP + Shikimate ⇌ ADP + H+ + 3-phosphoshikimate | cytosol | 2.7.1.71 | W911_RS00610 | -
rxn02476_c0: Phosphoenolpyruvate:3-phosphoshikimate 5-O-(1-carboxyvinyl)-transferase | Phosphoenolpyruvate + 3-phosphoshikimate ⇌ Phosphate + 5-O--1-Carboxyvinyl-3-phosphoshikimate | cytosol | 2.5.1.19 | W911_RS16770 | -
rxn01255_c0: 5-O-(1-Carboxyvinyl)-3-phosphoshikimate phosphate-lyase (chorismate-forming) | 5-O--1-Carboxyvinyl-3-phosphoshikimate → Phosphate + Chorismate | cytosol | 4.2.3.5 | W911_RS07925 | -
rxn00727_c0: Chorismate pyruvate-lyase (amino-accepting) | L-Glutamine + Chorismate → Pyruvate + L-Glutamate + H+ + Anthranilate | cytosol | 4.1.3.27 | W911_RS10815 and W911_RS08035 | -
rxn00791_c0: N-(5-Phospho-D-ribosyl)anthranilate:pyrophosphate phosphoribosyl-transferase | Anthranilate + PRPP → PPi + H+ + N-5-phosphoribosyl-anthranilate | cytosol | 2.4.2.18 | W911_RS10820 | -
rxn02508_c0: N-(5-Phospho-beta-D-ribosyl)anthranilate ketol-isomerase | N-5-phosphoribosyl-anthranilate ⇌ 1-(2-carboxyphenylamino)-1-deoxyribulose 5-phosphate | cytosol | 5.3.1.24 | W911_RS16740 | -
rxn02507_c0: 1-(2-Carboxyphenylamino)-1-deoxy-D-ribulose-5-phosphate carboxy-lyase(cyclizing) | H+ + 1-(2-carboxyphenylamino)-1-deoxyribulose 5-phosphate → H2O + CO2 + Indoleglycerol phosphate | cytosol | 4.1.1.48 | W911_RS10825 | -
rxn01682_c0: (1S,2R)-1-C-(indol-3-yl)glycerol 3-phosphate D-glyceraldehyde-3-phosphate-lyase | Indoleglycerol phosphate ⇌ Glyceraldehyde3-phosphate + indol | cytosol | 4.1.2.8, 4.2.1.20 | W911_RS16730 and W911_RS16735 | -
rxn00474_c0: L-serine hydro-lyase (adding indole; L-tryptophan-forming) | L-Serine + indol → H2O + L-Tryptophan | cytosol | 4.2.1.122, 4.2.1.20 | W911_RS16730 and W911_RS16735 | -
rxn00726_c0: chorismate pyruvate-lyase (amino-accepting; anthranilate-forming) | NH3 + Chorismate → H2O + Pyruvate + H+ + Anthranilate | cytosol | 4.1.3.27 | W911_RS10815 and W911_RS08035 | -
rxn01256_c0: Chorismate pyruvatemutase | Chorismate → Prephenate | cytosol | 5.4.99.5 | - | -
rxn01268_c0: Prephenate:NAD+ oxidoreductase(decarboxylating) | NAD + Prephenate → NADH + CO2 + p-hydroxyphenylpyruvate | cytosol | 1.3.1.12 | W911_RS02835 | -
rxn01269_c0: Prephenate:NADP+ oxidoreductase(decarboxylating) | NADP + Prephenate → NADPH + CO2 + p-hydroxyphenylpyruvate | cytosol | 1.3.1.13 | W911_RS02835 | -
rxn01000_c0: prephenate hydro-lyase (decarboxylating; phenylpyruvate-forming) | H+ + Prephenate → H2O + CO2 + Phenylpyruvate | cytosol | 4.2.1.51, 4.2.1.91 | W911_RS05150 | -
rxn01270_c0: L-arogenate:2-oxoglutarate aminotransferase | Oxaloacetate + Pretyrosine ⇌ L-Aspartate + Prephenate | cytosol | 2.6.1.57, 2.6.1.78 | W911_RS02840 | -
rxn01740_c0: Shikimate:NADP+ 3-oxidoreductase | NADP + Shikimate ⇌ NADPH + H+ + 3-Dehydroshikimate | cytosol | 1.1.1.25, 1.1.1.282 | W911_RS01820 | -
rxn01332_c0: Phosphoenolpyruvate:D-erythrose-4-phosphate C-(1-carboxyvinyl)transferase (phosphate hydrolysing, 2-carboxy-2-oxoethyl-forming) | H2O + Phosphoenolpyruvate + D-Erythrose4-phosphate → Phosphate + DAHP | cytosol | 2.5.1.54, 4.1.2.15 | W911_RS13735 | -
rxn02212_c0: 2-Dehydro-3-deoxy-D-arabino-heptonate 7-phosphate phosphate-lyase (cyclyzing) | DAHP → Phosphate + 5-Dehydroquinate | cytosol | 4.2.3.4 | W911_RS12490 | -
rxn02213_c0: 3-Dehydroquinate hydro-lyase | 5-Dehydroquinate → H2O + 3-Dehydroshikimate | cytosol | 4.2.1.10 | W911_RS05110 | -
rxn01364_c0: Quinate:pyrroloquinoline-quinone 3-oxidoreductase | Pyrroloquinoline-quinone + Quinate → 5-Dehydroquinate + PQQH2 | cytosol | 1.1.5.8, 1.1.99.25 | W911_RS01340 | -